iEC55989_1330 (pascalaldo/bigg_models_data): Transport Outer Membrane Porin
Organism: an organism or community that the file does not name
21 reactions and 6 genes.

reaction | equation | compartment | EC | gene rule | PMID
deoxyribose transport via diffusion extracellular to periplasm | 2-Deoxy-D-ribose [extracellular space] ⇌ 2-Deoxy-D-ribose [periplasm] | several | - | EC55989_0265 or EC55989_1512 or EC55989_2470 | -
3 Phospho D glycerate transport via diffusion extracellular to periplasm | 3-Phospho-D-glycerate [extracellular space] ⇌ 3-Phospho-D-glycerate [periplasm] | several | - | EC55989_0265 or EC55989_1512 or EC55989_2470 | -
Salmochelin SX via diffusion extracellular to periplasm | Salmochelin-SX [extracellular space] ⇌ Salmochelin-SX [periplasm] | several | - | EC55989_0265 or EC55989_1512 or EC55989_2470 | -
citrate transport via diffusion extracellular to periplasm | Isocitrate [extracellular space] ⇌ Isocitrate [periplasm] | several | - | EC55989_0265 or EC55989_1512 or EC55989_2470 | -
L cystine transport via diffusion extracellular to periplasm | L-Cystine [extracellular space] ⇌ L-Cystine [periplasm] | several | - | EC55989_0265 or EC55989_1512 or EC55989_2470 | -
Oxaloacetate transport via diffusion extracellular to periplasm | Oxaloacetate [extracellular space] ⇌ Oxaloacetate [periplasm] | several | 5.3.2.2 | EC55989_1512 or EC55989_0265 or EC55989_2470 | -
Tetrathionate transport via diffusion extracellular to periplasm | Tetrathionate [extracellular space] ⇌ Tetrathionate [periplasm] | several | - | EC55989_0265 or EC55989_1512 or EC55989_2470 | -
D Tagatose transport via diffusion extracellular to periplasm | D-Tagatose [extracellular space] ⇌ D-Tagatose [periplasm] | several | - | EC55989_0265 or EC55989_1512 or EC55989_2470 | -
cisaconitat transport via diffusion extracellular to periplasm | cis-Aconitate [extracellular space] ⇌ cis-Aconitate [periplasm] | several | - | EC55989_0265 or EC55989_1512 or EC55989_2470 | -
Aminoimidazole riboside transport via diffusion extracellular to periplasm | Aminoimidazole-riboside [extracellular space] ⇌ Aminoimidazole-riboside [periplasm] | several | - | EC55989_0265 or EC55989_1512 or EC55989_2470 | -
AEP transport via diffusion extracellular to periplasm | 2-Aminoethylphosphonate [extracellular space] ⇌ 2-Aminoethylphosphonate [periplasm] | several | - | EC55989_0265 or EC55989_1512 or EC55989_2470 | -
D Glycerate 2 phosphate transport via diffusion extracellular to periplasm | D-Glycerate-2-phosphate [extracellular space] ⇌ D-Glycerate-2-phosphate [periplasm] | several | - | EC55989_0265 or EC55989_1512 or EC55989_2470 | -
Formamide transport via diffusion extracellular to periplasm | Formamide [extracellular space] ⇌ Formamide [periplasm] | several | - | EC55989_0265 or EC55989_1512 or EC55989_2470 | -
cellobiose transport transport via diffusion extracellular to periplasm | cellobiose [extracellular space] ⇌ Cellobiose [periplasm] | several | - | EC55989_0265 or EC55989_0978 or EC55989_1512 or EC55989_2470 | -
cellobiose transport via permease | Cellobiose [periplasm] → Cellobiose [cytosol] | several | - | EC55989_1669 | -
raffinose transport transport via diffusion extracellular to periplasm | Raffinose [extracellular space] ⇌ Raffinose [periplasm] | several | - | EC55989_0265 or EC55989_0978 or EC55989_1512 or EC55989_2470 | -
3 hydroxyphenylacetic acid transport via diffusion extracellular to periplasm | 3 Hydroxyphenylacetic acid [extracellular space] ⇌ 3 Hydroxyphenylacetic acid [periplasm] | several | - | EC55989_0265 or EC55989_0978 or EC55989_1512 or EC55989_2470 | -
D Galactosamine transport transport via diffusion extracellular to periplasm | D Galactosamine [extracellular space] ⇌ D Galactosamine [periplasm] | several | - | EC55989_0265 or EC55989_0978 or EC55989_1512 or EC55989_2470 | -
Salicin transport transport via diffusion extracellular to periplasm | Salicin [extracellular space] ⇌ Salicin [periplasm] | several | - | EC55989_0265 or EC55989_0978 or EC55989_1512 or EC55989_2470 | -
Salicin transport via permease | Salicin [periplasm] → Salicin [cytosol] | several | - | EC55989_1669 | -
sucrose transport via permease | Sucrose [periplasm] → Sucrose [cytosol] | several | - | EC55989_2654 | -

Genes: EC55989_0265, EC55989_1512, EC55989_2470, EC55989_0978, EC55989_2654, EC55989_1669